Methylglyoxal Metabolism in Bacillus infantis NRRL B 14911
Subsystem of EMBL GEMs Bacillus infantis NRRL B 14911, a genome-scale metabolic model of Bacillus infantis NRRL B 14911. It holds 4 reactions and 8 genes.
The model file names no subsystems; reactions are grouped by the subsystem or pathway that their identifiers have in BiGG, VMH, KEGG or MetaCyc, so a group may be only a fragment of its pathway.

1. Methylglyoxal synthase (MGSA), EC 4.2.3.3
   Dihydroxyacetone phosphate -> Methylglyoxal + Phosphate  (cytosol)
   Genes: WP_022543268.1 or mgsA [WP_022544131_1] (can also be spontaneous)

2. Aldose reductase (methylglyoxal) (ALR2), EC 1.1.1.-
   H+ + Methylglyoxal + NADPH -> Acetol + NADP+  (cytosol)
   Genes: WP_009793416.1 or ACZZZ1_RS13795 [WP_009793477_1]

3. Lactoylglutathione lyase (LGTHL), EC 4.4.1.5
   Reduced glutathione + Methylglyoxal -> (R)-S-Lactoylglutathione  (cytosol)
   Genes: ACZZZ1_RS24010 [WP_009794388_1] or ACZZZ1_RS01360 [WP_009795759_1]

4. Hydroxyacylglutathione hydrolase (GLYOX), EC 3.1.2.6
   H2O + (R)-S-Lactoylglutathione -> Reduced glutathione + H+ + D-Lactate  (cytosol)
   Genes: WP_009793114.1 or ACZZZ1_RS17870 [WP_009794907_1]

Genes: WP_009793416.1, ACZZZ1_RS13795, WP_009793114.1, ACZZZ1_RS17870, ACZZZ1_RS24010, ACZZZ1_RS01360, WP_022543268.1, mgsA